The Consensus Genome-Scale Metabolic Model of Yeast (hongzhonglu/digital_cell_course): Terpenoid backbone biosynthesis
Organism: Saccharomyces cerevisiae S288C
15 reactions and 12 genes.

1. CAAX farnesyltransferase, EC 2.5.1.58
   4-hydroxybenzoate + nonaprenyl diphosphate -> diphosphate + nonaprenyl 4-hydroxybenzoate  (cytoplasm)
   Genes: RAM1 and RAM2
   Evidence: PMID 1763050
   Note: model.S(601,221) curated (PR #222) | rxnDirection curated (PR #227)

2. hydroxymethylglutaryl CoA synthase, EC 2.3.3.10
   acetoacetyl-CoA + acetyl-CoA + H2O -> 3-hydroxy-3-methylglutaryl-CoA + CoA + H+  (cytoplasm)
   Genes: ERG13
   Note: alternative MetaNetX ID MNXR100660 (PR #220)

3. hydroxymethylglutaryl CoA reductase, EC 1.1.1.34
   3-hydroxy-3-methylglutaryl-CoA + 2 H+ + 2 NADPH -> (R)-mevalonate + CoA + 2 NADP(+)  (cytoplasm)
   Genes: HMG2 or HMG1
   Note: alternative MetaNetX ID MNXR100659 (PR #220)

4. mevalonate kinase (atp), EC 2.7.1.36
   (R)-mevalonate + ATP -> (R)-5-phosphomevalonic acid + ADP + H+  (cytoplasm)
   Genes: ERG12

5. phosphomevalonate kinase, EC 2.7.4.2
   (R)-5-phosphomevalonic acid + ATP -> (R)-5-diphosphomevalonic acid + ADP  (cytoplasm)
   Genes: ERG8

6. mevalonate pyrophoshate decarboxylase, EC 4.1.1.33
   (R)-5-diphosphomevalonic acid + ATP -> ADP + CO2 + isopentenyl diphosphate + phosphate  (cytoplasm)
   Genes: MVD1

7. dimethylallyltranstransferase, EC 2.5.1.1, 2.5.1.10
   isopentenyl diphosphate + prenyl diphosphate(3-) -> diphosphate + geranyl diphosphate  (cytoplasm)
   Genes: ERG20

8. geranyltranstransferase, EC 2.5.1.1, 2.5.1.10
   geranyl diphosphate + isopentenyl diphosphate -> farnesyl diphosphate + diphosphate  (cytoplasm)
   Genes: ERG20

9. isopentenyl-diphosphate D-isomerase, EC 5.3.3.2
   isopentenyl diphosphate <-> prenyl diphosphate(3-)  (cytoplasm)
   Genes: IDI1

10. mevalonate kinase (ctp), EC 2.7.1.36
   (R)-mevalonate + CTP -> (R)-5-phosphomevalonic acid + CDP + H+  (cytoplasm)
   Genes: ERG12

11. mevalonate kinase (gtp), EC 2.7.1.36
   (R)-mevalonate + GTP -> (R)-5-phosphomevalonic acid + GDP + H+  (cytoplasm)
   Genes: ERG12

12. mevalonate kinase (UTP), EC 2.7.1.36
   (R)-mevalonate + UTP -> (R)-5-phosphomevalonic acid + H+ + UDP  (cytoplasm)
   Genes: ERG12

13. hydroxymethylglutaryl CoA synthase, EC 2.3.3.10
   acetoacetyl-CoA + acetyl-CoA + H2O -> 3-hydroxy-3-methylglutaryl-CoA + CoA + H+  (mitochondrion)
   Genes: ERG13

14. trans-pentaprenyltranstransferase, EC 2.5.1.-
   isopentenyl diphosphate + pentaprenyl diphosphate -> diphosphate + hexaprenyl diphosphate  (mitochondrion)
   Genes: COQ1
   Evidence: PMID 2198286

15. S-Adenosyl-L-methionine:protein-C-terminal-S-farnesyl-L-cysteine O-methyltransferase, EC 2.1.1.100
   S-adenosyl-L-methionine + Protein C-terminal S-farnesyl-L-cysteine <-> S-adenosyl-L-homocysteine + Protein C-terminal S-farnesyl-L-cysteine methyl ester  (cytoplasm)
   Genes: STE14
   Note: added after new annotation (PR #142)

Genes: RAM1, RAM2, ERG20, HMG2, HMG1, ERG13, IDI1, ERG12, MVD1, ERG8, COQ1, STE14